Ubiquinone and other terpenoid-quinone biosynthesis in Anaerobutyricum hallii DSM 3353
Subsystem of Eubacterium_hallii_DSM_3353_kbase_refined (hzauzqy/Exogenous-Nutrients), a genome-scale metabolic model of Anaerobutyricum hallii DSM 3353. It holds 16 reactions.

1. Chorismate pyruvate lyase (CHRPL), EC 4.1.3.40
   chorismate → 4-hydroxybenzoate + Pyruvate  (cytosol)

2. Hydroxybenzoate octaprenyltransferase (HBZOPT), EC 2.5.1.39
   4-hydroxybenzoate + all-trans-Octaprenyl diphosphate → 3-Octaprenyl-4-hydroxybenzoate + Diphosphate  (cytosol)

3. Octaprenyl-hydroxybenzoate decarboxylase (OPHBDC), EC 4.1.1.98
   3-Octaprenyl-4-hydroxybenzoate + proton → 2-Octaprenylphenol + Carbon dioxide  (cytosol)

4. 2-Octaprenylphenol hydroxylase (anaerobic) (OPHHX3)
   2-Octaprenylphenol + 2 ATP + 3 Water + Nicotinamide adenine dinucleotide → 2-Octaprenyl-6-hydroxyphenol + 2 ADP + 3 proton + Nicotinamide adenine dinucleotide - reduced + 2 hydrogenphosphate  (cytosol)

5. 2-octaprenyl-6-hydroxyphenol methylase (OHPHM), EC 2.1.1.222
   2-Octaprenyl-6-hydroxyphenol + S-Adenosyl-L-methionine → 2-Octaprenyl-6-methoxyphenol + S-Adenosyl-L-homocysteine + proton  (cytosol)

6. 2-octaprenyl-6-methoxyphenol hydroxylase (anaerobic) (OMPHHX3)
   2-Octaprenyl-6-methoxyphenol + 2 ATP + 3 Water + Nicotinamide adenine dinucleotide → 2-Octaprenyl-6-methoxy-1,4-benzoquinol + 2 ADP + 3 proton + Nicotinamide adenine dinucleotide - reduced + 2 hydrogenphosphate  (cytosol)

7. 2-Octaprenyl-6-methoxy-benzoquinol methylase (OMBZLM), EC 2.1.1.201
   2-Octaprenyl-6-methoxy-1,4-benzoquinol + S-Adenosyl-L-methionine → 2-Octaprenyl-3-methyl-6-methoxy- 1,4-benzoquinol + S-Adenosyl-L-homocysteine + proton  (cytosol)

8. 2-Octaprenyl-3-methyl-6-methoxy-1,4-benzoquinol hydroxylase (anaerobic) (OMMBLHX3)
   2-Octaprenyl-3-methyl-6-methoxy- 1,4-benzoquinol + 2 ATP + 3 Water + Nicotinamide adenine dinucleotide → 2-Octaprenyl-3-methyl-5-hydroxy-6-methoxy-1,4-benzoquinol + 2 ADP + 3 proton + Nicotinamide adenine dinucleotide - reduced + 2 hydrogenphosphate  (cytosol)

9. 3-Dimethylubiquinonol 3-methyltransferase (DMQMT), EC 2.1.1.64
   2-Octaprenyl-3-methyl-5-hydroxy-6-methoxy-1,4-benzoquinol + S-Adenosyl-L-methionine → S-Adenosyl-L-homocysteine + proton + Ubiquinol-8  (cytosol)

10. 2 succinyl 6 hydroxy 2 4 cyclohexadiene 1 carboxylate synthase (2S6HCC)
   2-Oxoglutarate + proton + Isochorismate ⇌ 2-Succinyl-6-hydroxy-2,4-cyclohexadiene-1-carboxylate + Carbon dioxide + Pyruvate  (cytosol)

11. O-succinylbenzoate-CoA synthase (SUCBZS), EC 4.2.1.113
   2-Succinyl-6-hydroxy-2,4-cyclohexadiene-1-carboxylate → Water + o-Succinylbenzoate  (cytosol)

12. o-succinylbenzoate-CoA ligase (SUCBZL), EC 6.2.1.26
   ATP + Coenzyme A + o-Succinylbenzoate → AMP + Diphosphate + O-Succinylbenzoyl-CoA  (cytosol)

13. naphthoate synthase (NPHS), EC 4.1.3.36
   O-Succinylbenzoyl-CoA → Coenzyme A + 1,4-Dihydroxy-2-naphthoate  (cytosol)

14. 1,4-dihydroxy-2-naphthoate octaprenyltransferase (DHNAOT4), EC 2.5.1.74
   1,4-Dihydroxy-2-naphthoate + proton + all-trans-Octaprenyl diphosphate → 2-Demethylmenaquinol 8 + Carbon dioxide + Diphosphate  (cytosol)

15. S-adenosylmethione:2-demthylmenaquinole methyltransferase (menaquinone 8) (AMMQLT8), EC 2.1.1.163
   2-Demethylmenaquinol 8 + S-Adenosyl-L-methionine → S-Adenosyl-L-homocysteine + proton + Menaquinol 8  (cytosol)

16. isochorismate synthase (ICHORS), EC 5.4.4.2
   chorismate ⇌ Isochorismate  (cytosol)